One subsystem of AGORA2 Staphylococcus aureus subsp aureus 21334, a genome-scale metabolic model of Staphylococcus aureus subsp aureus 21334, version 2.01: 14 reactions and 13 genes.

1. 3,4-Dihydroxy-2-butanone-4-phosphate synthase, EC 4.1.99.12
   D-ribulose 5-phosphate(2-) → 3,4-dihydroxy-2-butanone 4-phosphate + Formate + proton  (cytosol)
   Genes: 904768.3.1865_6.peg

2. riboflavin synthase, EC 2.5.1.9
   4-(1-D-Ribitylamino)-5-aminouracil + 3,4-dihydroxy-2-butanone 4-phosphate → 6,7-Dimethyl-8-(1-D-ribityl)lumazine + 2 Water + hydrogenphosphate  (cytosol)
   Genes: 904768.3.1864_8.peg

3. riboflavin synthase, EC 2.5.1.9
   2 6,7-Dimethyl-8-(1-D-ribityl)lumazine → 4-(1-D-Ribitylamino)-5-aminouracil + Riboflavin  (cytosol)
   Genes: 904768.3.1866_10.peg

4. Riboflavin Kinase, EC 2.7.1.26
   ATP + Riboflavin → ADP + FMN + proton  (cytosol)
   Genes: 904768.3.814_19_17.peg

5. FMN Adenylyltransferase, EC 2.7.7.2
   ATP + FMN + proton → Flavin adenine dinucleotide oxidized + Diphosphate  (cytosol)
   Genes: 904768.3.814_19_17.peg

6. FMN reductase, EC 1.5.1.29
   FMN + proton + Nicotinamide adenine dinucleotide - reduced → Reduced FMN + Nicotinamide adenine dinucleotide  (cytosol)
   Genes: SA21334_RS11370

7. diaminohydroxyphosphoribosylaminopryrimidine deaminase (25drapp), EC 3.5.4.26
   2,5-Diamino-6-(ribosylamino)-4-(3H)-pyrimidinone 5-phosphate + Water + proton → 5-Amino-6-(5-phosphoribosylamino)uracil + Ammonium  (cytosol)
   Genes: 904768.3.1867_2_5.peg

8. 5-amino-6-(5-phosphoribosylamino)uracil reductase, EC 1.1.1.193
   5-Amino-6-(5-phosphoribosylamino)uracil + proton + Nicotinamide adenine dinucleotide phosphate - reduced → 5-Amino-6-(5-phosphoribitylamino)uracil + Nicotinamide adenine dinucleotide phosphate  (cytosol)
   Genes: 904768.3.1867_2_5.peg

9. pyrimidine phosphatase, EC 3.1.3.-
   5-Amino-6-(5-phosphoribitylamino)uracil + Water → 4-(1-D-Ribitylamino)-5-aminouracil + hydrogenphosphate  (cytosol)
   Genes: 904768.3.516.peg

10. Ferroxidase, EC 1.16.3.1
   4 Fe2+ + 4 proton + O2 → 4 Fe3+ + 2 Water  (cytosol)
   Genes: SA21334_RS14295

11. GTP cyclohydrolase II, EC 3.5.4.25
   GTP + 3 Water → 2,5-Diamino-6-hydroxy-4-(5-phosphoribosylamino)-pyrimidine + Formate + 2 proton + Diphosphate  (cytosol)
   Genes: 904768.3.1865_6.peg

12. diaminohydroxyphosphoribosylaminopyrimidine deaminase, EC 3.5.4.26
   2,5-Diamino-6-hydroxy-4-(5-phosphoribosylamino)-pyrimidine + Water + proton → 5-Amino-6-(5-phosphoribosylamino)uracil + Ammonium  (cytosol)
   Genes: SA21334_RS13365 and SA21334_RS13365

13. GTP diphosphokinase, EC 2.7.6.5
   ATP + GTP → AMP + Guanosine 3-diphosphate 5-triphosphate + proton  (cytosol)
   Genes: SA21334_RS16385 or (SA21334_RS06895 or SA21334_RS05175)

14. 5-Nucleotidase (dTMP), EC 3.1.3.35, 3.1.3.5, 3.1.3.89
   Water + NMN → hydrogenphosphate + N-Ribosylnicotinamide  (cytosol)
   Genes: SA21334_RS06320

Genes: 904768.3.1867_2_5.peg, 904768.3.1865_6.peg, SA21334_RS13365, SA21334_RS14295, 904768.3.814_19_17.peg, SA21334_RS11370, SA21334_RS16385, SA21334_RS06895, SA21334_RS05175, SA21334_RS06320, 904768.3.516.peg, 904768.3.1864_8.peg, 904768.3.1866_10.peg

Subsystem: Vitamin B2 metabolism